A KEGG organism pathway
Organism: Bacillus cereus AH820 (Prokaryotes > Bacteria > Bacilli > Bacillus)
The steps and any description are KEGG's general ones. This genome's genes are matched to them by orthology.

Reaction sequence 1
(1) Acetyl-CoA + Oxaloacetate <=> Citrate. Citrate + CoA <=> Acetyl-CoA + H2O + Oxaloacetate (R00351, EC 2.3.3.1, 2.3.3.5). Catalysed by citrate synthase: mmgD (BCAH820_2367); 2-methylcitrate synthase: citZ (BCAH820_4709).
(2) Citrate <=> cis-Aconitate. Citrate <=> cis-Aconitate + H2O (R01325, EC 4.2.1.3). Catalysed by aconitate hydratase A / 2-methylisocitrate dehydratase: acnA (BCAH820_3627).
(3) cis-Aconitate <=> Isocitrate. Isocitrate <=> cis-Aconitate + H2O (R01900, EC 4.2.1.3). Catalysed by aconitate hydratase A / 2-methylisocitrate dehydratase: acnA.
(4) Isocitrate => Glyoxylate. Isocitrate <=> Succinate + Glyoxylate (R00479, EC 4.1.3.1). Catalysed by isocitrate/methylisocitrate lyase: aceA (BCAH820_1210).
(5) Acetyl-CoA + Glyoxylate <=> (S)-Malate. (S)-Malate + CoA <=> Acetyl-CoA + H2O + Glyoxylate (R00472, EC 2.3.3.9). Catalysed by malate synthase: aceB (BCAH820_1209).
(6) (S)-Malate <=> Oxaloacetate. (S)-Malate + NAD+ <=> Oxaloacetate + NADH + H+ (R00342, EC 1.1.1.37). Catalysed by malate dehydrogenase: mdh (BCAH820_4707).

Further reactions
  Acetyl-CoA => Acetoacetyl-CoA. 2 Acetyl-CoA <=> CoA + Acetoacetyl-CoA (R00238, EC 2.3.1.9). Catalysed by acetyl-CoA C-acetyltransferase: BCAH820_3638, BCAH820_4043, BCAH820_5437.
  Acetoacetyl-CoA => (R)-3-Hydroxybutanoyl-CoA. (R)-3-Hydroxybutanoyl-CoA + NADP+ <=> Acetoacetyl-CoA + NADPH + H+ (R01977, EC 1.1.1.36). Catalysed by acetoacetyl-CoA reductase: phbB (BCAH820_1405).
  (R)-3-Hydroxybutanoyl-CoA => Crotonoyl-CoA. (R)-3-Hydroxybutanoyl-CoA <=> Crotonoyl-CoA + H2O (R03027, EC 4.2.1.55). Catalysed by 3-hydroxybutyryl-CoA dehydratase: BCAH820_1401, BCAH820_1965.
  (2S)-Ethylmalonyl-CoA <=> (2R)-Ethylmalonyl-CoA (R09979, EC 5.1.99.1). Catalysed by methylmalonyl-CoA/ethylmalonyl-CoA epimerase: BCAH820_1946.
  (S)-Methylmalonyl-CoA => (R)-Methylmalonyl-CoA. (R)-Methylmalonyl-CoA <=> (S)-Methylmalonyl-CoA (R02765, EC 5.1.99.1). Catalysed by methylmalonyl-CoA/ethylmalonyl-CoA epimerase: BCAH820_1946.
  2-Phosphoglycolate => Glycolate. 2-Phosphoglycolate + H2O <=> Glycolate + Orthophosphate (R01334, EC 3.1.3.18). Catalysed by phosphoglycolate phosphatase: BCAH820_0356, BCAH820_2248, BCAH820_2259.
  Glycolate + Oxygen <=> Glyoxylate + Hydrogen peroxide (R00475, EC 1.1.3.15). Catalysed by glycolate dehydrogenase FAD-linked subunit: glcD (BCAH820_1386); glycolate dehydrogenase iron-sulfur subunit: BCAH820_1385.
  Hydrogen peroxide => Oxygen. 2 Hydrogen peroxide <=> Oxygen + 2 H2O (R00009, EC 1.11.1.6). Catalysed by catalase: BCAH820_0939, katB (BCAH820_1236), BCAH820_3024, BCAH820_3172.
  Glycine => L-Serine. 5,10-Methylenetetrahydrofolate + Glycine + H2O <=> Tetrahydrofolate + L-Serine (R00945, EC 2.1.2.1). Catalysed by glycine hydroxymethyltransferase: glyA (BCAH820_5407).
  Hydroxypyruvate => D-Glycerate. D-Glycerate + NAD+ <=> Hydroxypyruvate + NADH + H+ (R01388, EC 1.1.1.81). Catalysed by glyoxylate/hydroxypyruvate/2-ketogluconate reductase: BCAH820_5014.
  Hydroxypyruvate => D-Glycerate. D-Glycerate + NADP+ <=> Hydroxypyruvate + NADPH + H+ (R01392, EC 1.1.1.79, 1.1.1.81). Catalysed by glyoxylate/hydroxypyruvate/2-ketogluconate reductase: BCAH820_5014.
  Glycine => Ammonia. Glycine + Tetrahydrofolate + NAD+ <=> 5,10-Methylenetetrahydrofolate + Ammonia + CO2 + NADH + H+ (R01221, EC 1.4.1.27). Catalysed by glycine cleavage system P protein (glycine dehydrogenase) subunit 1: yqhJ (BCAH820_4246); glycine cleavage system P protein (glycine dehydrogenase) subunit 2: yqhK (BCAH820_4245); dihydrolipoyl dehydrogenase: acoL (BCAH820_2776), pdhD (BCAH820_3984), bfmbC (BCAH820_4183); glycine cleavage system T protein (aminomethyltransferase): gcvT (BCAH820_4247); glycine cleavage system H protein: gcvH (BCAH820_5097).
  Formate <=> CO2. Formate + NAD+ <=> H+ + CO2 + NADH (R00519, EC 1.17.1.9). Catalysed by formate dehydrogenase major subunit: BCAH820_0645, BCAH820_3581.
  Glycolate <=> Glyoxylate. Glycolate + NADP+ <=> Glyoxylate + NADPH + H+ (R00465, EC 1.1.1.79). Catalysed by glyoxylate/hydroxypyruvate/2-ketogluconate reductase: BCAH820_5014.
  Glycolate => Glyoxylate. Glycolate + Acceptor <=> Glyoxylate + Reduced acceptor (R00476, EC 1.1.99.14). Catalysed by glycolate dehydrogenase FAD-linked subunit: glcD; glycolate dehydrogenase iron-sulfur subunit: BCAH820_1385.
  L-Glutamate => L-Glutamine. ATP + L-Glutamate + Ammonia <=> ADP + Orthophosphate + L-Glutamine (R00253, EC 6.3.1.2). Catalysed by glutamine synthetase: glnA (BCAH820_3713).
  D-Glycerate => 2-Phospho-D-glycerate. D-Glycerate + ATP <=> 2-Phospho-D-glycerate + ADP (R08572, EC 2.7.1.165). Catalysed by glycerate 2-kinase: BCAH820_0176, BCAH820_2238.
  Acetate => Acetyl-CoA. ATP + Acetate + CoA <=> AMP + Diphosphate + Acetyl-CoA (R00235, EC 6.2.1.1). Catalysed by acetyl-CoA synthetase: BCAH820_2566, BCAH820_4763, acsA (BCAH820_4780).
  N-Formylderivatives => Formate. Formamide + H2O <=> Formate + Ammonia (R00524, EC 3.5.1.49). Catalysed by formamidase: BCAH820_3954.
  N-Formylderivatives => Formate. L-Formylkynurenine + H2O <=> Formate + L-Kynurenine (R01959, EC 3.5.1.9). Catalysed by arylformamidase: kynB (BCAH820_2760).

Name of this pathway: Glyoxylate and dicarboxylate metabolism - Bacillus cereus AH820
KEGG pathway bcu00630
Class: Metabolism > Carbohydrate metabolism

Modules complete in this genome
  Glyoxylate cycle (M00012)
  Glycine cleavage system (M00621)
